Lipopolysaccharide biosynthesis in Lactobacillus oris F0423
Subsystem of AGORA2 Lactobacillus oris F0423, a genome-scale metabolic model of Lactobacillus oris F0423, version 2.01. It holds 4 reactions and 4 genes.
Reactions are grouped by the subsystem they have in other AGORA2 strains.

1. glucosyltransferase III (LPS core synthesis), EC 2.4.1.-
   glucosyl-galactosyl-glucosyl-inner core oligosaccharide lipid A + UDPglucose => glucosyl-glucosyl-galactosyl-glucosyl-inner core oligosaccharide lipid A + H+ + UDP  (cytoplasm)
   Genes: g.28499.CDS.116

2. Glucosyltransferase IV, reversible, EC 2.4.1.-
   phosphate + Sucrose <=> D-Fructose + D-Glucose 1-phosphate  (cytoplasm)
   Genes: g.28499.CDS.341

3. 3-deoxy-manno-octulosonate cytidylyltransferase, EC 2.7.7.38
   CTP + 3-Deoxy-D-manno-2-octulosonate => CMP-3-deoxy-D-manno-octulosonate + Diphosphate  (cytoplasm)
   Genes: g.28499.CDS.177

4. dTDP-4-dehydrorhamnose reductase, reversible, EC 1.1.1.133
   dTDP-4-dehydro-6-deoxy-L-mannose(2-) + H+ + NADPH <=> dTDP-L-rhamnose + NADP+  (cytoplasm)
   Genes: g.28499.CDS.916 or g.28499.CDS.916

Genes: g.28499.CDS.116, g.28499.CDS.341, g.28499.CDS.177, g.28499.CDS.916